Metabolite Repair in an organism or community that the file does not name
Subsystem of SRR9205896.asm1 (Gibbons-Lab/2021_microbiome_course_data), a genome-scale metabolic model of an organism or community that the file does not name. It holds 8 reactions and 2 genes.
The model file names no subsystems; reactions are grouped by the subsystem or pathway that their identifiers have in BiGG, VMH, KEGG or MetaCyc, so a group may be only a fragment of its pathway.

- H2O + Nicotinamide adenine dinucleotide - reduced → (R)-NADHX in the cytosol. NADH hydratase, encoded by k141_139_74 (can also be spontaneous).
- Adenosine 5'-(3-{5-[(2S)-5-carbamoyl-2-hydroxy-3,4-dihydropyridin-1-yl]-5-deoxy-?-D-ribofuranosyl} dihydrogen diphosphate) ⇌ (R)-NADHX in the cytosol. NADHX epimerase, encoded by k141_129_78.
- H2O + Nicotinamide adenine dinucleotide - reduced → Adenosine 5'-(3-{5-[(2S)-5-carbamoyl-2-hydroxy-3,4-dihydropyridin-1-yl]-5-deoxy-?-D-ribofuranosyl} dihydrogen diphosphate) in the cytosol. NADH hydratase, encoded by k141_139_74 (can also be spontaneous).
- ADP + Adenosine 5'-(3-{5-[(2S)-5-carbamoyl-2-hydroxy-3,4-dihydropyridin-1-yl]-5-deoxy-?-D-ribofuranosyl} dihydrogen diphosphate) → AMP + H+ + Nicotinamide adenine dinucleotide - reduced + Phosphate in the cytosol. NADHX dehydratase, encoded by k141_129_78.
- H2O + Nicotinamide adenine dinucleotide phosphate - reduced → (R)-NADPHX in the cytosol. NADPH hydratase, encoded by k141_139_74 (can also be spontaneous).
- (R)-NADPHX ⇌ (S)-NADPHX in the cytosol. NADPHX epimerase, encoded by k141_129_78.
- ADP + (S)-NADPHX → AMP + H+ + Nicotinamide adenine dinucleotide phosphate - reduced + Phosphate in the cytosol. NADPHX dehydratase, encoded by k141_129_78.
- H2O + Nicotinamide adenine dinucleotide phosphate - reduced → (S)-NADPHX in the cytosol. NADPH hydratase, encoded by k141_139_74 (can also be spontaneous).